iJN1463_naringeninB12 (ivanmm25/FLYCOP_tools): Transport, Inner Membrane (part 1 of 2)
Organism: Pseudomonas putida KT2440
286 reactions and 231 genes.
The model file names no subsystems; reactions are grouped by the subsystem or pathway that their identifiers have in BiGG, VMH, KEGG or MetaCyc, so a group may be only a fragment of its pathway.

reaction | equation | compartment | EC | gene rule | PMID
2 5 diketo D gluconate transport via proton symport  reversible  periplasm | 2,5-diketo-D-gluconate [periplasm] + H+ [periplasm] <-> 2,5-diketo-D-gluconate [cytosol] + H+ [cytosol] | several | - | - | -
2-Acyl-sn-glycero-3-phosphoethanolamine (n-C16:0) transporter via facilitated diffusion (periplasm) | 2-Acyl-sn-glycero-3-phosphoethanolamine (n-C16:0) [periplasm] -> 2-Acyl-sn-glycero-3-phosphoethanolamine (n-C16:0) [cytosol] | several | - | PP_1700 | -
2-Acyl-sn-glycero-3-phosphoethanolamine (n-C16:1) transporter via facilitated diffusion (periplasm) | 2-Acyl-sn-glycero-3-phosphoethanolamine (n-C16:1) [periplasm] -> 2-Acyl-sn-glycero-3-phosphoethanolamine (n-C16:1) [cytosol] | several | - | PP_1700 | -
2-Acyl-sn-glycero-3-phosphoethanolamine (n-C18:0) transporter via facilitated diffusion (periplasm) | 2-Acyl-sn-glycero-3-phosphoethanolamine (n-C18:0) [periplasm] -> 2-Acyl-sn-glycero-3-phosphoethanolamine (n-C18:0) [cytosol] | several | - | PP_1700 | -
2-Acyl-sn-glycero-3-phosphoethanolamine (n-C18:1) transporter via facilitated diffusion (periplasm) | 2-Acyl-sn-glycero-3-phosphoethanolamine (n-C18:1) [periplasm] -> 2-Acyl-sn-glycero-3-phosphoethanolamine (n-C18:1) [cytosol] | several | - | PP_1700 | -
2-Acyl-sn-glycero-3-phosphoglycerol (n-C16:0) transporter via facilitated diffusion (periplasm) | 2-Acyl-sn-glycero-3-phosphoglycerol (n-C16:0) [periplasm] -> 2-Acyl-sn-glycero-3-phosphoglycerol (n-C16:0) [cytosol] | several | - | PP_1700 | -
2-Acyl-sn-glycero-3-phosphoglycerol (n-C16:1) transporter via facilitated diffusion (periplasm) | 2-Acyl-sn-glycero-3-phosphoglycerol (n-C16:1) [periplasm] -> 2-Acyl-sn-glycero-3-phosphoglycerol (n-C16:1) [cytosol] | several | - | PP_1700 | -
2-Acyl-sn-glycero-3-phosphoglycerol (n-C18:0) transporter via facilitated diffusion (periplasm) | 2-Acyl-sn-glycero-3-phosphoglycerol (n-C18:0) [periplasm] -> 2-Acyl-sn-glycero-3-phosphoglycerol (n-C18:0) [cytosol] | several | - | PP_1700 | -
2-Acyl-sn-glycero-3-phosphoglycerol (n-C18:1) transporter via facilitated diffusion (periplasm) | 2-Acyl-sn-glycero-3-phosphoglycerol (n-C18:1) [periplasm] -> 2-Acyl-sn-glycero-3-phosphoglycerol (n-C18:1) [cytosol] | several | - | PP_1700 | -
2 ketogluconate transporter | 2-Dehydro-D-gluconate [periplasm] + H+ [periplasm] -> 2-Dehydro-D-gluconate [cytosol] + H+ [cytosol] | several | - | PP_3377 | -
DHCINM transport via diffusion   periplasm | 3,4-Dihydroxy-trans-cinnamate [periplasm] <-> 3,4-Dihydroxy-trans-cinnamate [cytosol] | several | - | - | -
3 4 Dihydroxy L phenylalanine transport | 3,4-Dihydroxy-L-phenylalanine [periplasm] + H+ [periplasm] -> 3,4-Dihydroxy-L-phenylalanine [cytosol] + H+ [cytosol] | several | - | - | -
Citrate transport via sodium symport  periplasm | Cis-Aconitate [periplasm] + Sodium [periplasm] -> Cis-Aconitate [cytosol] + Sodium [cytosol] | several | - | PP_1416 and PP_1417 and PP_1418 | -
O-Acetyl-L-serine export via facilitated transport | O-Acetyl-L-serine [cytosol] -> O-Acetyl-L-serine [periplasm] | several | - | PP_2872 | -
Allantoin transport in via proton symport (periplasm) | Allantoin [periplasm] + H+ [periplasm] <-> Allantoin [cytosol] + H+ [cytosol] | several | - | PP_4309 | -
Ampicilin transport  periplasm | Ampicillin [periplasm] -> Ampicillin [cytosol] | several | - | - | -
Aerobactin transport via ABC system (periplasm) | ATP [cytosol] + Aerobactin [periplasm] + H2O [cytosol] -> ADP [cytosol] + Aerobactin [cytosol] + H+ [cytosol] + Phosphate [cytosol] | several | - | (PP_2417 and PP_2416 and PP_2418) or ((PP_2593 or PP_2594) and PP_2592 and PP_2591) | -
L-arabinose transport via proton antiport (periplasm) | L-Arabinose [cytosol] + H+ [periplasm] -> L-Arabinose [periplasm] + H+ [cytosol] | several | - | PP_2428 | -
L-arginine transport via ABC system (periplasm) | ATP [cytosol] + L-Arginine [periplasm] + H2O [cytosol] -> ADP [cytosol] + L-Arginine [cytosol] + H+ [cytosol] + Phosphate [cytosol] | several | 3.6.3.21 | (PP_4483 and PP_4484 and PP_4485 and PP_4486) or (PP_1297 and PP_1299 and PP_1300 and PP_1298) | -
Arginine/ornithine antiporter (periplasm) | L-Arginine [periplasm] + Ornithine [cytosol] <-> L-Arginine [cytosol] + Ornithine [periplasm] | several | - | PP_1002 or PP_1003 | -
Ornithine transport via ABC system (periplasm) | ATP [cytosol] + H2O [cytosol] + Ornithine [periplasm] -> ADP [cytosol] + H+ [cytosol] + Phosphate [cytosol] + Ornithine [cytosol] | several | 3.6.3.21 | (PP_4483 and PP_4484 and PP_4485 and PP_4486) or (PP_0280 and PP_0281 and PP_0282 and PP_0283) | -
L lysine transport in via proton symport  periplasm | L-Arginine [periplasm] + H+ [periplasm] -> L-Arginine [cytosol] + H+ [cytosol] | several | - | PP_3727 | -
Arsenate reversible transport via symport (periplasm) | Arsenate [periplasm] + H+ [periplasm] -> Arsenate [cytosol] + H+ [cytosol] | several | - | PP_1373 or PP_4103 | -
Benzoate transport in via proton symport (periplasm) | Benzoate [periplasm] + H+ [periplasm] <-> Benzoate [cytosol] + H+ [cytosol] | several | - | PP_3165 | -
Benzoate transport in via proton symport  2H | Benzoate [periplasm] + 2 H+ [periplasm] -> Benzoate [cytosol] + 2 H+ [cytosol] | several | - | PP_1188 | -
Catechol transport via diffusion   periplasm | Catechol [periplasm] <-> Catechol [cytosol] | several | - | - | -
Cobinamide transport via ABC system (uptake, periplasm) | ATP [cytosol] + Cobinamide [periplasm] + H2O [cytosol] -> ADP [cytosol] + Cobinamide [cytosol] + H+ [cytosol] + Phosphate [cytosol] | several | 3.6.3.33 | (PP_0524 and PP_4687 and PP_4688) or (PP_0524 and PP_2417 and PP_2416) | -
Cob(1)alamin transport via ABC system (periplasm) | ATP [cytosol] + Cob(I)alamin [periplasm] + H2O [cytosol] -> ADP [cytosol] + Cob(I)alamin [cytosol] + H+ [cytosol] + Phosphate [cytosol] | several | 3.6.3.33 | (PP_0524 and PP_4687 and PP_4688) or (PP_0524 and PP_2417 and PP_2416) | -
Cadmium (Cd+2) transport out via proton antiport (periplasm) | Cadmium [cytosol] + H+ [periplasm] + Potassium [periplasm] -> Cadmium [periplasm] + H+ [cytosol] + Potassium [cytosol] | several | - | PP_0026 | -
L-Cysteinylglycine (Cys-Gly) transport via ABC system (periplasm) | ATP [cytosol] + Cys Gly [periplasm] + H2O [cytosol] -> ADP [cytosol] + Cys Gly [cytosol] + H+ [cytosol] + Phosphate [cytosol] | several | - | (PP_0882 or PP_0884 or PP_0885) and PP_0881 and PP_0880 and PP_0879 and PP_0878 | -
Choline transport via ABC system (periplasm) | ATP [cytosol] + Choline [periplasm] + H2O [cytosol] -> ADP [cytosol] + Choline [cytosol] + H+ [cytosol] + Phosphate [cytosol] | several | - | (PP_0868 and (PP_0869 or PP_0871) and PP_0870) or (PP_0294 and PP_0295 and PP_0296) | -
Creatine transport via proton symport  reversible  periplasm | Creatine cytosol [periplasm] + H+ [periplasm] <-> Creatine cytosol [cytosol] + H+ [cytosol] | several | - | PP_3666 | -
L-carnitine transport via ABC system (periplasm) | ATP [cytosol] + L-Carnitine [periplasm] + H2O [cytosol] -> ADP [cytosol] + L-Carnitine [cytosol] + H+ [cytosol] + Phosphate [cytosol] | several | - | (PP_0868 and (PP_0869 or PP_0871) and PP_0870) or (PP_0304 and PP_0294 and PP_0295) | -
Chromite transport   periplasm to  cytoplasm | Chromite [periplasm] -> Chromite [cytosol] | several | - | - | -
Cretinine transport via proton symport  reversible  periplasm | Creatinine [periplasm] + H+ [periplasm] <-> Creatinine [cytosol] + H+ [cytosol] | several | - | - | -
Cytosine transport in via proton symport (periplasm) | Cytosine [periplasm] + H+ [periplasm] -> Cytosine [cytosol] + H+ [cytosol] | several | - | PP_3187 | -
Copper transport out via permease (no H+) | Cu+ [periplasm] -> Cu+ [cytosol] | several | - | - | -
Cyanate transport via proton symport  periplasm | Hydrogen cyanide [periplasm] + H+ [periplasm] -> Hydrogen cyanide [cytosol] + H+ [cytosol] | several | - | PP_3751 or PP_0970 | -
D-cysteine uptake via ABC system (periplasm) | ATP [cytosol] + D-Cysteine [periplasm] + H2O [cytosol] -> ADP [cytosol] + D-Cysteine [cytosol] + H+ [cytosol] + Phosphate [cytosol] | several | - | - | -
Ethanolamine transport in via proton symport | Ethanolamine [periplasm] + H+ [periplasm] -> Ethanolamine [cytosol] + H+ [cytosol] | several | - | PP_0544 | -
Ethanesulfonate transport via ABC system (periplasm) | ATP [cytosol] + Ethanesulfonate [periplasm] + H2O [cytosol] -> ADP [cytosol] + Ethanesulfonate [cytosol] + H+ [cytosol] + Phosphate [cytosol] | several | - | (PP_0233 and PP_0232 and PP_0231) or (PP_0237 and PP_0240 and PP_0239) | -
Ethanol reversible transport via diffusion (periplasm) | Ethanol [periplasm] <-> Ethanol [cytosol] | several | - | PP_s0001 | -
Fatty-acid--CoA ligase (pentanoate / valerate transport via vectoral Co-A coupling) | ATP [cytosol] + CoA [cytosol] + H+ [periplasm] + Pentanoate [periplasm] -> AMP [cytosol] + H+ [cytosol] + Diphosphate [cytosol] + Pentanoyl-CoA [cytosol] | several | - | PP_2213 or PP_4549 or PP_4550 | -
Formaldehyde transport via diffusion (periplasm) | Formaldehyde [periplasm] <-> Formaldehyde [cytosol] | several | - | - | -
Ferribactin  ABC system  cytoplasm to periplasm | ATP [cytosol] + Ferribactin Pputida KT2440 specific [cytosol] + H2O [cytosol] -> ADP [cytosol] + Ferribactin Pputida KT2440 specific [periplasm] + H+ [cytosol] + Phosphate [cytosol] | several | - | PP_4216 | -
Enterochelin transport (secretion) | Enterochelin [cytosol] + H+ [periplasm] -> Enterochelin [periplasm] + H+ [cytosol] | several | - | - | -
Ferulate transport via diffusion   periplasm | Ferulate [periplasm] <-> Ferulate [cytosol] | several | - | - | -
Formate transport via proton symport (uptake only, periplasm) | Formate [periplasm] + H+ [periplasm] -> Formate [cytosol] + H+ [cytosol] | several | - | PP_1156 | -
D-fructose transport via PEP:Pyr PTS (periplasm) | D-Fructose [periplasm] + Phosphoenolpyruvate [cytosol] -> D-Fructose 1-phosphate [cytosol] + Pyruvate [cytosol] | several | - | PP_0795 and PP_0793 | -
Pyruvate reversible transport via proton symport (periplasm) | H+ [periplasm] + Pyruvate [periplasm] <-> H+ [cytosol] + Pyruvate [cytosol] | several | - | - | -
Fumarate transport via proton symport (2 H) (periplasm) | Fumarate [periplasm] + 2 H+ [periplasm] -> Fumarate [cytosol] + 2 H+ [cytosol] | several | - | PP_1188 | -
Sn-glycerol-3-phosphoethanolamine transport via ABC system (periplasm) | ATP [cytosol] + Sn-Glycero-3-phosphoethanolamine [periplasm] + H2O [cytosol] -> ADP [cytosol] + Sn-Glycero-3-phosphoethanolamine [cytosol] + H+ [cytosol] + Phosphate [cytosol] | several | - | - | -
Sn-glycerol-3-phosphoglycerol transport via ABC system (periplasm) | ATP [cytosol] + Glycerophosphoglycerol [periplasm] + H2O [cytosol] -> ADP [cytosol] + Glycerophosphoglycerol [cytosol] + H+ [cytosol] + Phosphate [cytosol] | several | - | - | -
D-galactarte transport via proton symport, reversible (periplasm) | D-Galactarate [periplasm] + H+ [periplasm] <-> D-Galactarate [cytosol] + H+ [cytosol] | several | - | PP_3600 or PP_4758 or PP_1710 | -
D-galacturonate transport via proton symport, reversible (periplasm) | D-Galacturonate [periplasm] + H+ [periplasm] <-> D-Galacturonate [cytosol] + H+ [cytosol] | several | - | PP_1167 and PP_1169 and PP_1168 | -
GAproton symport transport | Gallic acid [periplasm] + H+ [periplasm] <-> Gallic acid [cytosol] + H+ [cytosol] | several | - | PP_2519 | -
Glycaldehyde transport via ABC system  periplasm | ATP [cytosol] + Glycolaldehyde [periplasm] + H2O [cytosol] -> ADP [cytosol] + Glycolaldehyde [cytosol] + H+ [cytosol] + Phosphate [cytosol] | several | - | PP_2673 and PP_2676 | -
D-gluconate transport via proton symport, reversible (periplasm) | D-Gluconate [periplasm] + H+ [periplasm] <-> D-Gluconate [cytosol] + H+ [cytosol] | several | - | PP_3417 or PP_0652 | -
D-glucarate transport via proton symport, reversible (periplasm) | D-Glucarate [periplasm] + H+ [periplasm] <-> D-Glucarate [cytosol] + H+ [cytosol] | several | - | PP_3600 or PP_4758 or PP_1710 | -
D-glucuronate transport via proton symport, reversible (periplasm) | D-Glucuronate [periplasm] + H+ [periplasm] <-> D-Glucuronate [cytosol] + H+ [cytosol] | several | - | PP_1167 and PP_1169 and PP_1168 | -
D-glucose transport via ABC system (periplasm) | ATP [cytosol] + D-Glucose [periplasm] + H2O [cytosol] -> ADP [cytosol] + D-Glucose [cytosol] + H+ [cytosol] + Phosphate [cytosol] | several | 3.6.3.17 | PP_1015 and PP_1016 and PP_1017 and PP_1018 | -
Glutarate reversible transport via symport  periplasm | Glutarate [periplasm] + H+ [periplasm] <-> Glutarate [cytosol] + H+ [cytosol] | several | - | PP_1400 | -
L-glutamate transport via ABC system (periplasm) | ATP [cytosol] + L-Glutamate [periplasm] + H2O [cytosol] -> ADP [cytosol] + L-Glutamate [cytosol] + H+ [cytosol] + Phosphate [cytosol] | several | 3.6.3.21 | (PP_1297 and PP_1299 and PP_1300 and PP_1298) or (PP_1071 and PP_1070 and PP_1068 and PP_1069) | -
L-glutamate transport via proton symport, reversible (periplasm) | L-Glutamate [periplasm] + H+ [periplasm] -> L-Glutamate [cytosol] + H+ [cytosol] | several | - | PP_0137 | -
Na+/glutamate symport (periplasm) | L-Glutamate [periplasm] + Sodium [periplasm] -> L-Glutamate [cytosol] + Sodium [cytosol] | several | - | PP_0996 | -
Glyceraldehyde facilitated diffusion (periplasm) | D-Glyceraldehyde [periplasm] <-> D-Glyceraldehyde [cytosol] | several | - | PP_1076 | -
Glycine betaine transport via ABC system (periplasm) | ATP [cytosol] + Glycine betaine [periplasm] + H2O [cytosol] -> ADP [cytosol] + Glycine betaine [cytosol] + H+ [cytosol] + Phosphate [cytosol] | several | - | (PP_0868 and (PP_0869 or PP_0871) and PP_0870) or (PP_0294 and PP_0295 and PP_0296) or (PP_1741 and PP_0294 and PP_0295) | -
Glycine betaine transport via proton symport (periplasm) | Glycine betaine [periplasm] + H+ [periplasm] -> Glycine betaine [cytosol] + H+ [cytosol] | several | - | PP_2914 | -
Betaine transport  sodium symport | Glycine betaine [periplasm] + Sodium [periplasm] -> Glycine betaine [cytosol] + Sodium [cytosol] | several | - | PP_0229 or PP_5061 or PP_3957 or PP_5374 | -
D-glycerate transport via proton symport, reversible (periplasm) | H+ [periplasm] + (R)-Glycerate [periplasm] <-> H+ [cytosol] + (R)-Glycerate [cytosol] | several | - | PP_3600 | -
Glycolate transport via proton symport, reversible (periplasm) | H+ [periplasm] + Glycolate [periplasm] <-> H+ [cytosol] + Glycolate [cytosol] | several | - | PP_4735 | -
Glycolate transport via sodium symport (periplasm) | Glycolate [periplasm] + Sodium [periplasm] -> Glycolate [cytosol] + Sodium [cytosol] | several | - | PP_1743 | -
Glycerol transport via channel (periplasm) | Glycerol [cytosol] <-> Glycerol [periplasm] | several | - | PP_1076 | -
Glycine transport in via proton symport (periplasm) | Glycine [periplasm] + H+ [periplasm] -> Glycine [cytosol] + H+ [cytosol] | several | - | PP_4840 | -
Glycine transport in via sodium symport (periplasm) | Glycine [periplasm] + Sodium [periplasm] -> Glycine [cytosol] + Sodium [cytosol] | several | - | PP_0496 | -
Glutathione export via ABC system (cytoplasm to periplasm) | ATP [cytosol] + Reduced glutathione [cytosol] + H2O [cytosol] -> ADP [cytosol] + H+ [cytosol] + Reduced glutathione [periplasm] + Phosphate [cytosol] | several | - | - | -
Guanine transport in via proton symport (periplasm) | H+ [periplasm] + Guanine [periplasm] -> H+ [cytosol] + Guanine [cytosol] | several | - | PP_4290 or PP_4284 | -
H2O transport via diffusion (periplasm) | H2O [periplasm] <-> H2O [cytosol] | several | - | PP_4282 or PP_s0001 | -
H2s transport (periplasm) | Hydrogen sulfide [cytosol] -> Hydrogen sulfide [periplasm] | several | - | - | -
S 3 Hydroxyacetylthio acid transport diffusion C40   periplasm | 3 Hydroxy 4 acetylthiobutanoic acid [periplasm] <-> 3 Hydroxy 4 acetylthiobutanoic acid [cytosol] | several | - | - | -
Mercury  Hg2  transport via diffusion  periplasm to cytoplasm | Mercury charged 2 [periplasm] -> Mercury charged 2 [cytosol] | several | - | - | -
Homogentisate transport in via proton symport  periplam | H+ [periplasm] + Homogentisate [periplasm] -> H+ [cytosol] + Homogentisate [cytosol] | several | - | - | -
L-histidine transport via ABC system (periplasm) | ATP [cytosol] + H2O [cytosol] + L-Histidine [periplasm] -> ADP [cytosol] + H+ [cytosol] + L-Histidine [cytosol] + Phosphate [cytosol] | several | 3.6.3.21 | PP_1297 and PP_1299 and PP_1300 and PP_1298 | -
L-histidine reversible transport via proton symport (periplasm) | H+ [periplasm] + L-Histidine [periplasm] <-> H+ [cytosol] + L-Histidine [cytosol] | several | - | PP_0927 or PP_4492 | -
Hypoxanthine transport in via proton symport (periplasm) | H+ [periplasm] + Hypoxanthine [periplasm] -> H+ [cytosol] + Hypoxanthine [cytosol] | several | - | PP_4284 | -
Citrate transport via sodium symport  periplasm | Isocitrate [periplasm] + Sodium [periplasm] -> Isocitrate [cytosol] + Sodium [cytosol] | several | - | PP_1416 and PP_1417 and PP_1418 | -
Isocitrate transport in via proton symport | H+ [periplasm] + Isocitrate [periplasm] <-> H+ [cytosol] + Isocitrate [cytosol] | several | - | PP_2057 or PP_0147 or PP_2703 | -
L-isoleucine transport via ABC system (periplasm) | ATP [cytosol] + H2O [cytosol] + L-Isoleucine [periplasm] -> ADP [cytosol] + H+ [cytosol] + L-Isoleucine [cytosol] + Phosphate [cytosol] | several | - | (PP_1137 and PP_1138 and PP_1139 and PP_1140 and PP_1141) or (PP_4863 and PP_4864 and PP_4866 and PP_4867 and PP_4865) or (PP_1297 and PP_1299 and PP_1300 and PP_1298) | -
L-isoleucine reversible transport via proton symport (periplasm) | H+ [periplasm] + L-Isoleucine [periplasm] <-> H+ [cytosol] + L-Isoleucine [cytosol] | several | - | PP_4184 | -
Indole transport diffusion   irreversible | Indole [periplasm] -> Indole [cytosol] | several | - | - | -
Isethionate transport via ABC system (periplasm) | ATP [cytosol] + Isethionic acid [periplasm] + H2O [cytosol] -> ADP [cytosol] + H+ [cytosol] + Isethionic acid [cytosol] + Phosphate [cytosol] | several | - | (PP_0237 and PP_0240 and PP_0239) or (PP_0233 and PP_0232 and PP_0231) | -
Lactose transport via proton aniport (periplasm) | H+ [periplasm] + Lactose [cytosol] -> H+ [cytosol] + Lactose [periplasm] | several | - | PP_2428 | -
L-leucine transport via ABC system (periplasm) | ATP [cytosol] + L-Leucine [periplasm] + H2O [cytosol] -> ADP [cytosol] + H+ [cytosol] + L-Leucine [cytosol] + Phosphate [cytosol] | several | - | (PP_1137 and PP_1138 and PP_1139 and PP_1140 and PP_1141) or (PP_1297 and PP_1299 and PP_1300 and PP_1298) or (PP_4863 and PP_4864 and PP_4866 and PP_4867 and PP_4865) | -
L-leucine reversible transport via proton symport (periplasm) | H+ [periplasm] + L-Leucine [periplasm] <-> H+ [cytosol] + L-Leucine [cytosol] | several | - | PP_4184 | -
L-lysine transport via ABC system (periplasm) | ATP [cytosol] + H2O [cytosol] + L-Lysine [periplasm] -> ADP [cytosol] + H+ [cytosol] + L-Lysine [cytosol] + Phosphate [cytosol] | several | 3.6.3.21 | (PP_4483 and PP_4484 and PP_4485 and PP_4486) or (PP_0280 and PP_0281 and PP_0282 and PP_0283) or (PP_3593 and PP_3594 and PP_3595 and PP_3597) | -
L-lactate reversible transport via proton symport (periplasm) | H+ [periplasm] + L-Lactate [periplasm] <-> H+ [cytosol] + L-Lactate [cytosol] | several | - | PP_4735 | -
D-Malate transport via proton symport (2 H) (periplasm) | 2 H+ [periplasm] + D-Malate [periplasm] -> 2 H+ [cytosol] + D-Malate [cytosol] | several | - | - | -
Malate transport via proton symport (2 H) (periplasm) | 2 H+ [periplasm] + L-Malate [periplasm] -> 2 H+ [cytosol] + L-Malate [cytosol] | several | - | PP_1188 or PP_2056 or PP_2255 | -
Cytosine transport in via proton symport  periplasm | 5-Methylcytosine [periplasm] + H+ [periplasm] -> 5-Methylcytosine [cytosol] + H+ [cytosol] | several | - | PP_3187 | -
Melibiose transport in via antiport (periplasm) | H+ [periplasm] + Melibiose [cytosol] -> H+ [cytosol] + Melibiose [periplasm] | several | - | PP_2428 | -
Methanol reversible transport via diffusion (periplasm) | Methanol [periplasm] <-> Methanol [cytosol] | several | - | PP_s0001 | -
D-methionine transport via ABC system (periplasm) | D-Methionine [periplasm] + ATP [cytosol] + H2O [cytosol] -> D-Methionine [cytosol] + ADP [cytosol] + H+ [cytosol] + Phosphate [cytosol] | several | - | (PP_0113 and PP_0114 and PP_0112) or (PP_0219 and PP_0220 and PP_0221) | -
L-methionine transport via ABC system (periplasm) | ATP [cytosol] + H2O [cytosol] + L-Methionine [periplasm] -> ADP [cytosol] + H+ [cytosol] + L-Methionine [cytosol] + Phosphate [cytosol] | several | - | (PP_1297 and PP_1299 and PP_1300 and PP_1298) or (PP_0113 and PP_0114 and PP_0112) or (PP_0219 and PP_0220 and PP_0221) | -
S-methylmethionine permease (periplasm) | H+ [periplasm] + S-Methyl-L-methionine [periplasm] -> H+ [cytosol] + S-Methyl-L-methionine [cytosol] | several | - | PP_0660 | -
Methanesulfonate transport via ABC system (periplasm) | ATP [cytosol] + H2O [cytosol] + Methanesulfonate [periplasm] -> ADP [cytosol] + H+ [cytosol] + Methanesulfonate [cytosol] + Phosphate [cytosol] | several | - | (PP_0233 and PP_0232 and PP_0231) or (PP_0237 and PP_0240 and PP_0239) | -
Passive diffusion | M-Xylene [periplasm] <-> M-Xylene [cytosol] | several | - | - | -
Nicotinic acid transport via proton symport  periplasm | H+ [periplasm] + Nicotinate [periplasm] <-> H+ [cytosol] + Nicotinate [cytosol] | several | - | PP_3940 | -
Sodium transport out via proton antiport (cytoplasm to periplasm) | H+ [periplasm] + Sodium [cytosol] <-> H+ [cytosol] + Sodium [periplasm] | several | - | PP_1587 or PP_4974 | -
Sodium transport out via proton antiport (cytoplasm to periplasm) | H+ [periplasm] + Sodium [cytosol] -> H+ [cytosol] + Sodium [periplasm] | several | - | PP_2230 and PP_2229 and PP_2228 and PP_2227 and PP_2226 and PP_2225 | -
Ammonia transport out via proton antiport | H+ [periplasm] + Ammonium [cytosol] -> H+ [cytosol] + Ammonium [periplasm] | several | - | PP_5066 | -
Nickel transport out via antiport (periplasm) | H+ [periplasm] + Potassium [periplasm] + Nickel [cytosol] -> H+ [cytosol] + Potassium [cytosol] + Nickel [periplasm] | several | - | PP_0026 | -
Nitrate transport in via proton symport (periplasm) | H+ [periplasm] + Nitrate [periplasm] -> H+ [cytosol] + Nitrate [cytosol] | several | - | PP_2092 | -
Nitrate transport via ABC system (periplasm) | ATP [cytosol] + H2O [cytosol] + Nitrate [periplasm] -> ADP [cytosol] + H+ [cytosol] + Nitrate [cytosol] + Phosphate [cytosol] | several | 3.6.3.26 | (PP_0207 and PP_0209 and PP_0208) or (PP_3636 and PP_3637 and PP_3635) | -
Oxaloacetate transport via proton symport 2 H  periplasm | 2 H+ [periplasm] + Oxaloacetate [periplasm] -> 2 H+ [cytosol] + Oxaloacetate [cytosol] | several | - | PP_1188 | -
Orotate transport via proton symport (2 H) (periplasm) | 2 H+ [periplasm] + Orotate [periplasm] -> 2 H+ [cytosol] + Orotate [cytosol] | several | - | PP_2056 or PP_2255 | -
OxalateH antiporter  periplasm | H+ [cytosol] + Oxalate [periplasm] <-> H+ [periplasm] + Oxalate [cytosol] | several | - | - | -
Methyltoluene passive diffusion | O methyltoluene [periplasm] -> O methyltoluene [cytosol] | several | - | - | -
Phosphatidate transport via ABC system (n-C12:0, periplasm) | ATP [cytosol] + H2O [cytosol] + 1,2-didodecanoyl-sn-glycerol 3-phosphate [cytosol] -> ADP [cytosol] + H+ [cytosol] + Phosphate [cytosol] + 1,2-didodecanoyl-sn-glycerol 3-phosphate [periplasm] | several | - | PP_4935 | -
Phosphatidate transport via ABC system (n-C16:0, periplasm) | ATP [cytosol] + H2O [cytosol] + 1,2-dihexadecanoyl-sn-glycerol 3-phosphate [cytosol] -> ADP [cytosol] + H+ [cytosol] + Phosphate [cytosol] + 1,2-dihexadecanoyl-sn-glycerol 3-phosphate [periplasm] | several | - | PP_4935 | -
Phosphatidate transport via ABC system (n-C16:1, periplasm) | ATP [cytosol] + H2O [cytosol] + 1,2-dihexadec-9-enoyl-sn-glycerol 3-phosphate [cytosol] -> ADP [cytosol] + H+ [cytosol] + Phosphate [cytosol] + 1,2-dihexadec-9-enoyl-sn-glycerol 3-phosphate [periplasm] | several | - | PP_4935 | -
Phosphatidate transport via ABC system (n-C18:0, periplasm) | ATP [cytosol] + H2O [cytosol] + 1,2-dioctadecanoyl-sn-glycerol 3-phosphate [cytosol] -> ADP [cytosol] + H+ [cytosol] + Phosphate [cytosol] + 1,2-dioctadecanoyl-sn-glycerol 3-phosphate [periplasm] | several | - | PP_4935 | -
Phosphatidate transport via ABC system (n-C18:1, periplasm) | ATP [cytosol] + H2O [cytosol] + 1,2-dioctadec-11-enoyl-sn-glycerol 3-phosphate [cytosol] -> ADP [cytosol] + H+ [cytosol] + 1,2-dioctadec-11-enoyl-sn-glycerol 3-phosphate [periplasm] + Phosphate [cytosol] | several | - | PP_4935 | -
Phenylacetic acid transport via sodium symport MSF | Sodium [periplasm] + Phenylacetic acid [periplasm] <-> Sodium [cytosol] + Phenylacetic acid [cytosol] | several | - | PP_3272 | -
Na+/Propionate symporter (periplasm) | Sodium [periplasm] + Propionate (n-C3:0) [periplasm] -> Sodium [cytosol] + Propionate (n-C3:0) [cytosol] | several | - | - | -
Lead transport diffusion | Pb2 [periplasm] -> Pb2 [cytosol] | several | - | - | -
Phosphatidylethanolamine transport via ABC system (n-C12:0, periplasm) | ATP [cytosol] + H2O [cytosol] + Phosphatidylethanolamine (didodecanoyl, n-C12:0) [cytosol] -> ADP [cytosol] + H+ [cytosol] + Phosphatidylethanolamine (didodecanoyl, n-C12:0) [periplasm] + Phosphate [cytosol] | several | - | PP_4935 | -
Phosphatidylethanolamine transport via ABC system (n-C14:0, periplasm) | ATP [cytosol] + H2O [cytosol] + Phosphatidylethanolamine (ditetradecanoyl, n-C14:0) [cytosol] -> ADP [cytosol] + H+ [cytosol] + Phosphatidylethanolamine (ditetradecanoyl, n-C14:0) [periplasm] + Phosphate [cytosol] | several | - | PP_4935 | -
Phosphatidylethanolamine transport via ABC system (n-C14:1, periplasm) | ATP [cytosol] + H2O [cytosol] + Phosphatidylethanolamine (ditetradec-7-enoyl, n-C14:1) [cytosol] -> ADP [cytosol] + H+ [cytosol] + Phosphate [cytosol] + Phosphatidylethanolamine (ditetradec-7-enoyl, n-C14:1) [periplasm] | several | - | PP_4935 | -
Phosphatidylethanolamine transport via ABC system (n-C16:0, periplasm) | ATP [cytosol] + H2O [cytosol] + Phosphatidylethanolamine (dihexadecanoyl, n-C16:0) [cytosol] -> ADP [cytosol] + H+ [cytosol] + Phosphate [cytosol] + Phosphatidylethanolamine (dihexadecanoyl, n-C16:0) [periplasm] | several | - | PP_4935 | -
Phosphatidylethanolamine transport via ABC system (n-C16:1, periplasm) | ATP [cytosol] + H2O [cytosol] + Phosphatidylethanolamine (dihexadec-9enoyl, n-C16:1) [cytosol] -> ADP [cytosol] + H+ [cytosol] + Phosphate [cytosol] + Phosphatidylethanolamine (dihexadec-9enoyl, n-C16:1) [periplasm] | several | - | PP_4935 | -
Phosphatidylethanolamine transport via ABC system (n-C18:0, periplasm) | ATP [cytosol] + H2O [cytosol] + Phosphatidylethanolamine (dioctadecanoyl, n-C18:0) [cytosol] -> ADP [cytosol] + H+ [cytosol] + Phosphate [cytosol] + Phosphatidylethanolamine (dioctadecanoyl, n-C18:0) [periplasm] | several | - | PP_4935 | -
Phosphatidylethanolamine transport via ABC system (n-C18:1, periplasm) | ATP [cytosol] + H2O [cytosol] + Phosphatidylethanolamine (dioctadec-11-enoyl, n-C18:1) [cytosol] -> ADP [cytosol] + H+ [cytosol] + Phosphate [cytosol] + Phosphatidylethanolamine (dioctadec-11-enoyl, n-C18:1) [periplasm] | several | - | PP_4935 | -
Phosphatidylglycerol transport via ABC system (n-C12:0, periplasm) | ATP [cytosol] + H2O [cytosol] + Phosphatidylglycerol (didodecanoyl, n-C12:0) [cytosol] -> ADP [cytosol] + H+ [cytosol] + Phosphate [cytosol] + Phosphatidylglycerol (didodecanoyl, n-C12:0) [periplasm] | several | - | PP_4935 | -
Phosphatidylglycerol transport via ABC system (n-C14:0, periplasm) | ATP [cytosol] + H2O [cytosol] + Phosphatidylglycerol (ditetradecanoyl, n-C14:0) [cytosol] -> ADP [cytosol] + H+ [cytosol] + Phosphate [cytosol] + Phosphatidylglycerol (ditetradecanoyl, n-C14:0) [periplasm] | several | - | PP_4935 | -
Phosphatidylglycerol transport via ABC system (n-C14:1, periplasm) | ATP [cytosol] + H2O [cytosol] + Phosphatidylglycerol (ditetradec-7-enoyl, n-C14:1) [cytosol] -> ADP [cytosol] + H+ [cytosol] + Phosphate [cytosol] + Phosphatidylglycerol (ditetradec-7-enoyl, n-C14:1) [periplasm] | several | - | PP_4935 | -
Phosphatidylglycerol transport via ABC system (n-C16:0, periplasm) | ATP [cytosol] + H2O [cytosol] + Phosphatidylglycerol (dihexadecanoyl, n-C16:0) [cytosol] -> ADP [cytosol] + H+ [cytosol] + Phosphate [cytosol] + Phosphatidylglycerol (dihexadecanoyl, n-C16:0) [periplasm] | several | - | PP_4935 | -
Phosphatidylglycerol transport via ABC system (n-C16:1, periplasm) | ATP [cytosol] + H2O [cytosol] + Phosphatidylglycerol (dihexadec-9-enoyl, n-C16:1) [cytosol] -> ADP [cytosol] + H+ [cytosol] + Phosphate [cytosol] + Phosphatidylglycerol (dihexadec-9-enoyl, n-C16:1) [periplasm] | several | - | PP_4935 | -